Pentose and glucuronate interconversions in an organism or community that the file does not name
Subsystem of gapfilled_cpd00010_c0 (C-CoMP-STC/GEM-mit1002), a genome-scale metabolic model of an organism or community that the file does not name. It holds 15 reactions and 9 genes.
The model file names no subsystems; reactions are grouped by the subsystem or pathway that their identifiers have in BiGG, VMH, KEGG or MetaCyc, so a group may be only a fragment of its pathway.

- 5-Dehydro-4-deoxy-D-glucuronate <=> 2,5-Diketo-3-deoxy-D-gluconate in the cytosol. 5-Dehydro-4-deoxy-D-glucuronate ketol-isomerase (EC 5.3.1.17), encoded by 2341.
- NAD + 2-keto-3-deoxygluconate <=> NADH + H+ + 2,5-Diketo-3-deoxy-D-gluconate in the cytosol. 2-Dehydro-3-deoxy-D-gluconate:NAD+ 5-oxidoreductase (EC 1.1.1.125, 1.1.1.127), encoded by 3196 or 2340.
- UTP + Glucose-1-phosphate => PPi + UDP-glucose in the cytosol. UTP:alpha-D-glucose-1-phosphate uridylyltransferase (EC 2.7.7.9), encoded by 956.
- H2O + 2 NAD + UDP-glucose <=> 2 NADH + 3 H+ + UDPglucuronate in the cytosol. UDP-glucose:NAD+ 6-oxidoreductase (EC 1.1.1.22), encoded by 3440.
- D-Galacturonate <=> D-Tagaturonate in the cytosol. D-Galacturonate aldose-ketose-isomerase (EC 5.3.1.12), encoded by 2347.
- galacturonate <=> D-Tagaturonate in the cytosol. D-Galacturonate aldose-ketose-isomerase (EC 5.3.1.12), encoded by 2347.
- D-Altronate => H2O + 2-keto-3-deoxygluconate in the cytosol. D-altronate hydro-lyase (2-dehydro-3-deoxy-D-gluconate-forming) (EC 4.2.1.7), encoded by 2346.
- NAD + D-Mannonate <=> NADH + H+ + D-Fructuronate in the cytosol. D-Mannonate:NAD+ 5-oxidoreductase (EC 1.1.1.57), encoded by 2348.
- Glucuronate <=> D-Fructuronate in the cytosol. D-glucuronate aldose-ketose-isomerase (EC 5.3.1.12), encoded by 2347.
- L-Lyxulose <=> L-Lyxose in the cytosol. L-lyxose aldose-ketose-isomerase (EC 5.3.1.-), encoded by 3190.
- NAD + Gulonate <=> NADH + H+ + 3-Dehydro-L-gulonate in the cytosol. L-Gulonate:NAD+ 3-oxidoreductase (EC 1.1.1.45), no gene assigned.
- NAD + Xylose <=> NADH + H+ + D-Xylonolactone in the cytosol. D-xylose:NAD+ 1-oxidoreductase (EC 1.1.1.121, 1.1.1.175), no gene assigned.
- NADP + Gulonate <=> NADPH + H+ + Glucuronate in the cytosol. L-Gulonate:NADP+ 6-oxidoreductase (EC 1.1.1.19), no gene assigned.
- D-Mannonate => H2O + 2-keto-3-deoxygluconate in the cytosol. D-mannonate hydro-lyase (EC 4.2.1.8), no gene assigned.
- H2O + NADP + 2,5-Dioxopentanoate <=> NADPH + 2-Oxoglutarate + 2 H+ in the cytosol. 2,5-dioxopentanoate:NADP+ 5-oxidoreductase (EC 1.2.1.26, 1.2.1.3), no gene assigned.

Genes: 3440, 2341, 956, 3196, 2340, 2347, 2346, 2348, 3190